Metabolic pathways - Marinimicrobium sp. C6131 (part 5 of 7)
KEGG pathway mke01100
Organism: Marinimicrobium sp. C6131 (Prokaryotes > Bacteria > other Gammaproteobacteria > Marinimicrobium)
Genes are placed on KEGG's reference pathway by orthology. The organism may not use every step.

GDP-DDmanHep biosynthesis, sedoheptulose-7P => GDP-DDmanHep (module M01028, partly present):
(1) Sedoheptulose 7-phosphate <=> D-glycero-alpha-D-manno-Heptose 7-phosphate (R09769, EC 5.3.1.28). Catalysed by D-sedoheptulose 7-phosphate isomerase: OOT55_08600.
(2) D-glycero-alpha-D-manno-Heptose 7-phosphate <=> D-glycero-alpha-D-manno-Heptose 1,7-bisphosphate. Reaction R09770. No gene is listed for this step.
(3) D-glycero-alpha-D-manno-Heptose 1,7-bisphosphate <=> D-glycero-alpha-D-manno-Heptose 1-phosphate. D-glycero-alpha-D-manno-Heptose 1,7-bisphosphate + H2O <=> D-glycero-alpha-D-manno-Heptose 1-phosphate + Orthophosphate (R09771, EC 3.1.3.83). Catalysed by D-glycero-D-manno-heptose 1,7-bisphosphate phosphatase: gmhB (OOT55_13365).
(4) D-glycero-alpha-D-manno-Heptose 1-phosphate <=> GDP-D-glycero-alpha-D-manno-heptose. Reaction R09772. No gene is listed for this step.

UDP-GalNAcA biosynthesis, UDP-GlcNAc => UDP-GalNAcA (module M01036, partly present):
(1) UDP-N-acetyl-alpha-D-glucosamine <=> UDP-N-acetyl-2-amino-2-deoxy-D-glucuronate. UDP-N-acetyl-alpha-D-glucosamine + 2 NAD+ + H2O <=> UDP-N-acetyl-2-amino-2-deoxy-D-glucuronate + 2 NADH + 2 H+ (R00421, EC 1.1.1.136). Catalysed by UDP-N-acetyl-D-glucosamine/UDP-N-acetyl-D-galactosamine dehydrogenase: tviB (OOT55_14735).
(2) UDP-N-acetyl-2-amino-2-deoxy-D-glucuronate <=> UDP-N-acetyl-D-galactosaminuronic acid. Reaction R08706. No gene is listed for this step.
(3) From the substrate of step 1: UDP-N-acetyl-alpha-D-glucosamine <=> UDP-N-acetyl-D-galactosamine. Reaction R00418. No gene is listed for this step.
(4) UDP-N-acetyl-D-galactosamine <=> UDP-N-acetyl-D-galactosaminuronic acid. UDP-N-acetyl-D-galactosamine + 2 NAD+ + H2O <=> UDP-N-acetyl-D-galactosaminuronic acid + 2 NADH + 2 H+ (R06894, EC 1.1.1.-). Catalysed by UDP-N-acetyl-D-glucosamine/UDP-N-acetyl-D-galactosamine dehydrogenase: tviB.

Further reactions:
  3-Hydroxypropionyl-CoA <=> Propenoyl-CoA. 3-Hydroxypropionyl-CoA <=> Propenoyl-CoA + H2O (R03045, EC 4.2.1.17). Catalysed by 3-hydroxyacyl-CoA dehydrogenase / enoyl-CoA hydratase / 3-hydroxybutyryl-CoA epimerase: OOT55_05165; 3-hydroxyacyl-CoA dehydrogenase / enoyl-CoA hydratase / 3-hydroxybutyryl-CoA epimerase / enoyl-CoA isomerase: fadB.
  2-Hydroxymuconate <=> gamma-Oxalocrotonate (R03966, EC 5.3.2.6). Catalysed by 4-oxalocrotonate tautomerase: OOT55_10555.
  4-Hydroxy-2-oxopentanoate <=> Pyruvate + Acetaldehyde. Acetaldehyde + Pyruvate <=> 4-Hydroxy-2-oxopentanoate (R00750, EC 4.1.3.39). Catalysed by 4-hydroxy 2-oxovalerate aldolase: OOT55_04580.
  2-Hydroxy-5-methyl-cis,cis-muconate <=> 2-Oxo-5-methyl-cis-muconate (R05389, EC 5.3.2.6). Catalysed by 4-oxalocrotonate tautomerase: OOT55_10555.
  3-Oxo-OPC8-CoA <=> OPC6-CoA. OPC6-CoA + Acetyl-CoA <=> CoA + 3-Oxo-OPC8-CoA (R07891, EC 2.3.1.16). Catalysed by acetyl-CoA acyltransferase: fadA.
  3-Oxo-OPC6-CoA <=> OPC4-CoA. OPC4-CoA + Acetyl-CoA <=> CoA + 3-Oxo-OPC6-CoA (R07895, EC 2.3.1.16). Catalysed by acetyl-CoA acyltransferase: fadA.
  3-Oxo-OPC4-CoA <=> (+)-7-Isojasmonic acid CoA. (+)-7-Isojasmonic acid CoA + Acetyl-CoA <=> CoA + 3-Oxo-OPC4-CoA (R07899, EC 2.3.1.16). Catalysed by acetyl-CoA acyltransferase: fadA.
  2-Oxoglutarate <=> L-Glutamate. L-Glutamate + NADP+ + H2O <=> 2-Oxoglutarate + Ammonia + NADPH + H+ (R00248, EC 1.4.1.13, 1.4.1.4). Catalysed by glutamate dehydrogenase (NADP+): gdhA (OOT55_10930); glutamate synthase (NADPH) large chain: gltB (OOT55_11385); glutamate synthase (NADPH) small chain: OOT55_11380.
  5'-Methylthioadenosine <=> S-Methyl-5-thio-D-ribose 1-phosphate. 5'-Methylthioadenosine + Orthophosphate <=> Adenine + S-Methyl-5-thio-D-ribose 1-phosphate (R01402, EC 2.4.2.28). Catalysed by purine-nucleoside/S-methyl-5'-thioadenosine phosphorylase / adenosine deaminase: pgeF.
  trans-Anhydromevalonate 5-phosphate <=> Isopentenyl phosphate. trans-Anhydromevalonate 5-phosphate <=> Isopentenyl phosphate + CO2 (R12895, EC 4.1.1.126). Catalysed by flavin prenyltransferase: OOT55_11220.
  D-Fructose 6-phosphate <=> D-Fructose 1,6-bisphosphate. ATP + D-Fructose 6-phosphate <=> ADP + D-Fructose 1,6-bisphosphate (R00756, EC 2.7.1.11). Catalysed by ATP-dependent phosphofructokinase / diphosphate-dependent phosphofructokinase: OOT55_15955.
  5-Aminopentanoate <=> 5-Oxopentanoate. 5-Aminopentanoate + 2-Oxoglutarate <=> 5-Oxopentanoate + L-Glutamate (R02274, EC 2.6.1.48). Catalysed by 4-aminobutyrate aminotransferase / (S)-3-amino-2-methylpropionate transaminase / 5-aminovalerate transaminase: gabT.
  5-Oxopentanoate <=> Glutarate. 5-Oxopentanoate + NAD+ + H2O <=> Glutarate + NADH + H+ (R02401, EC 1.2.1.20). Catalysed by succinate-semialdehyde dehydrogenase / glutarate-semialdehyde dehydrogenase: OOT55_05685.
  (R)-2-Hydroxyglutarate <=> 2-Oxoglutarate (R13036, EC 1.1.-.-). Catalysed by (R)-2-hydroxyglutarate dehydrogenase: OOT55_02145.
  2-Phosphoglycolate <=> Glycolate. 2-Phosphoglycolate + H2O <=> Glycolate + Orthophosphate (R01334, EC 3.1.3.18). Catalysed by phosphoglycolate phosphatase: OOT55_05490.
  D-Glycerate <=> 3-Phospho-D-glycerate. ATP + D-Glycerate <=> ADP + 3-Phospho-D-glycerate (R01514, EC 2.7.1.31). Catalysed by D-glycerate 3-kinase: OOT55_08825.
  Demethylmenaquinol <=> Menaquinol. Demethylmenaquinol + S-Adenosyl-L-methionine <=> Menaquinol + S-Adenosyl-L-homocysteine (R09736, EC 2.1.1.163). Catalysed by demethylmenaquinone methyltransferase / 2-methoxy-6-polyprenyl-1,4-benzoquinol methylase: ubiE.
  D-Xylulose <=> D-Xylulose 5-phosphate. ATP + D-Xylulose <=> ADP + D-Xylulose 5-phosphate (R01639, EC 2.7.1.17). Catalysed by xylulokinase: OOT55_15055.
  Cob(II)yrinate a,c diamide <=> Adenosyl cobyrinate a,c diamide. 2 ATP + 2 Cob(II)yrinate a,c diamide + [Reduced NADPH---hemoprotein reductase] <=> 2 Triphosphate + 2 Adenosyl cobyrinate a,c diamide + [Oxidized NADPH---hemoprotein reductase] (R12184, EC 2.5.1.17). Catalysed by cob(I)alamin adenosyltransferase: cobO (OOT55_03645).
  5-Carboxy-2-pentenoyl-CoA <=> (3S)-3-Hydroxyadipyl-CoA. 5-Carboxy-2-pentenoyl-CoA + H2O <=> (3S)-3-Hydroxyadipyl-CoA (R06942, EC 4.2.1.17). Catalysed by 3-hydroxyacyl-CoA dehydrogenase / enoyl-CoA hydratase / 3-hydroxybutyryl-CoA epimerase: OOT55_05165; 3-hydroxyacyl-CoA dehydrogenase / enoyl-CoA hydratase / 3-hydroxybutyryl-CoA epimerase / enoyl-CoA isomerase: fadB.
  (3S)-3-Hydroxyadipyl-CoA <=> 3-Oxoadipyl-CoA. (3S)-3-Hydroxyadipyl-CoA + NAD+ <=> 3-Oxoadipyl-CoA + NADH + H+ (R06941, EC 1.1.1.35). Catalysed by 3-hydroxyacyl-CoA dehydrogenase / enoyl-CoA hydratase / 3-hydroxybutyryl-CoA epimerase: OOT55_05165; 3-hydroxyacyl-CoA dehydrogenase / enoyl-CoA hydratase / 3-hydroxybutyryl-CoA epimerase / enoyl-CoA isomerase: fadB.
  3-Oxoadipyl-CoA <=> Succinyl-CoA. Succinyl-CoA + Acetyl-CoA <=> CoA + 3-Oxoadipyl-CoA (R00829, EC 2.3.1.16). Catalysed by acetyl-CoA acyltransferase: fadA.
  Coproporphyrin III <=> Fe-coproporphyrin III. Fe-coproporphyrin III + 2 H+ <=> Coproporphyrin III + Fe2+ (R11329, EC 4.99.1.9). Catalysed by protoporphyrin/coproporphyrin ferrochelatase: hemH.
  (Z)-But-2-ene-1,2,3-tricarboxylate <=> (2S,3R)-3-Hydroxybutane-1,2,3-tricarboxylate. (2S,3R)-3-Hydroxybutane-1,2,3-tricarboxylate <=> (Z)-But-2-ene-1,2,3-tricarboxylate + H2O (R04425, EC 4.2.1.99). Catalysed by aconitate hydratase 2 / 2-methylisocitrate dehydratase: acnB; aconitate hydratase A / 2-methylisocitrate dehydratase: acnA.
  L-Leucine <=> 4-Methyl-2-oxopentanoate. L-Leucine + 2-Oxoglutarate <=> 4-Methyl-2-oxopentanoate + L-Glutamate (R01090, EC 2.6.1.42). Catalysed by branched-chain amino acid aminotransferase: OOT55_11485.
  (S)-3-Hydroxy-3-methylglutaryl-CoA <=> Acetoacetate. (S)-3-Hydroxy-3-methylglutaryl-CoA <=> Acetyl-CoA + Acetoacetate (R01360, EC 4.1.3.4). Catalysed by hydroxymethylglutaryl-CoA lyase: OOT55_11050.
  L-Galactose <=> L-Galactono-1,4-lactone. L-Galactose + NAD+ <=> L-Galactono-1,4-lactone + NADH + H+ (R07675, EC 1.1.1.122). Catalysed by D-threo-aldose 1-dehydrogenase: OOT55_14545.
  Oxaloacetate <=> L-Aspartate. L-Aspartate + 2-Oxoglutarate <=> Oxaloacetate + L-Glutamate (R00355, EC 2.6.1.1). Catalysed by aspartate aminotransferase: OOT55_09355.
  Pyruvate <=> L-Alanine. L-Alanine + 2-Oxoglutarate <=> Pyruvate + L-Glutamate (R00258, EC 2.6.1.2). Catalysed by alanine-synthesizing transaminase: OOT55_07605.
  N-Acetyl-L-citrulline <=> L-Citrulline. N-Acetyl-L-citrulline + H2O <=> Acetate + L-Citrulline (R09107, EC 3.5.1.16). Catalysed by acetylornithine deacetylase: argE.
  Anthraniloyl-CoA <=> 2-Methylquinolin-4-ol. Anthraniloyl-CoA + 2 Malonyl-CoA <=> 2-Methylquinolin-4-ol + 3 CO2 + 3 CoA (R12049, EC 2.3.1.-). Catalysed by acyl carrier protein: acpP (OOT55_05455).
  Indoleglycerol phosphate <=> Indole. Indoleglycerol phosphate <=> Indole + D-Glyceraldehyde 3-phosphate (R02340, EC 4.2.1.20). Catalysed by tryptophan synthase alpha chain: trpA; tryptophan synthase beta chain: trpB.
  D-4'-Phosphopantothenate <=> (R)-4'-Phosphopantothenoyl-L-cysteine. CTP + D-4'-Phosphopantothenate + L-Cysteine <=> CMP + Diphosphate + (R)-4'-Phosphopantothenoyl-L-cysteine (R04231, EC 6.3.2.5). Catalysed by phosphopantothenoylcysteine decarboxylase / phosphopantothenate---cysteine ligase: coaBC (OOT55_12940).
  (R)-4'-Phosphopantothenoyl-L-cysteine <=> Pantetheine 4'-phosphate. (R)-4'-Phosphopantothenoyl-L-cysteine <=> Pantetheine 4'-phosphate + CO2 (R03269, EC 4.1.1.36). Catalysed by phosphopantothenoylcysteine decarboxylase / phosphopantothenate---cysteine ligase: coaBC.
  Pantetheine 4'-phosphate <=> Dephospho-CoA. ATP + Pantetheine 4'-phosphate <=> Diphosphate + Dephospho-CoA (R03035, EC 2.7.7.3). Catalysed by pantetheine-phosphate adenylyltransferase: coaD (OOT55_12740).
  6-Carboxy-5,6,7,8-tetrahydropterin <=> 7-Carboxy-7-carbaguanine. 6-Carboxy-5,6,7,8-tetrahydropterin <=> 7-Carboxy-7-carbaguanine + Ammonia (R10002, EC 4.3.99.3). Catalysed by 7-carboxy-7-deazaguanine synthase: queE (OOT55_01635).
  7-Carboxy-7-carbaguanine <=> 7-Cyano-7-carbaguanine. 2 ATP + Ammonia + 7-Carboxy-7-carbaguanine <=> 2 AMP + 2 Diphosphate + 7-Cyano-7-carbaguanine (R09978, EC 6.3.4.20). Catalysed by 7-cyano-7-deazaguanine synthase: queC (OOT55_01640).
  7-Cyano-7-carbaguanine <=> 7-Aminomethyl-7-carbaguanine. 7-Aminomethyl-7-carbaguanine + 2 NADP+ <=> 7-Cyano-7-carbaguanine + 2 NADPH + 2 H+ (R07605, EC 1.7.1.13). Catalysed by 7-cyano-7-deazaguanine reductase: queF (OOT55_07555).
  Acetate <=> Acetyl-CoA. ATP + Acetate + CoA <=> AMP + Diphosphate + Acetyl-CoA (R00235, EC 6.2.1.1). Catalysed by acetyl-CoA synthetase: acs (OOT55_16770).
  5,10-Methylenetetrahydrofolate <=> 5-Methyltetrahydrofolate. 5-Methyltetrahydrofolate + NAD+ <=> 5,10-Methylenetetrahydrofolate + NADH + H+ (R07168, EC 1.5.1.54). Catalysed by methylenetetrahydrofolate reductase (NADH): metF (OOT55_12150).
  Thiamin monophosphate <=> Thiamine. Thiamin monophosphate + H2O <=> Thiamine + Orthophosphate (R02135, EC 3.1.3.100). Catalysed by ribosome biogenesis GTPase / thiamine phosphate phosphatase: rsgA (OOT55_10260).
  5-Hydroxyisourate <=> 5-Hydroxy-2-oxo-4-ureido-2,5-dihydro-1H-imidazole-5-carboxylate. 5-Hydroxyisourate + H2O <=> 5-Hydroxy-2-oxo-4-ureido-2,5-dihydro-1H-imidazole-5-carboxylate (R06601, EC 3.5.2.17). Catalysed by 5-hydroxyisourate hydrolase: uraH (OOT55_15475).
  (S)-Allantoin <=> Allantoate. (S)-Allantoin + H2O <=> Allantoate (R02425, EC 3.5.2.5). Catalysed by allantoinase: puuE (OOT55_15500).
  L-Threonine <=> 2-Oxobutanoate. L-Threonine <=> 2-Oxobutanoate + Ammonia (R00996, EC 4.3.1.19). Catalysed by threonine dehydratase: ilvA (OOT55_14965).
  (Gal)1 (GlcNAc)2 (S)1 <=> (Gal)1 (GlcNAc)1 (S)1. G13074 + H2O <=> G01391 + N-Acetyl-D-glucosamine (R07809, EC 3.2.1.52). Catalysed by hexosaminidase: OOT55_13860.
  (Gal)1 (GlcNAc)2 (S)2 <=> (Gal)1 (GlcNAc)1 (S)1. G13073 + H2O <=> G01391 + N-Acetyl-D-glucosamine 6-sulfate (R07810, EC 3.2.1.52). Catalysed by hexosaminidase: OOT55_13860.
  L-Cystathionine <=> L-Cysteine. L-Cystathionine + H2O <=> L-Cysteine + Ammonia + 2-Oxobutanoate (R01001, EC 4.4.1.1). Catalysed by cystathionine gamma-lyase: OOT55_10755.
  L-Tryptophan <=> 7-Chloro-L-tryptophan. L-Tryptophan + FADH2 + Cl- + Oxygen + H+ <=> 7-Chloro-L-tryptophan + FAD + 2 H2O (R09570, EC 1.14.19.9). Catalysed by tryptophan 7-halogenase: OOT55_00010, OOT55_01235, OOT55_06700, OOT55_09170, OOT55_09180, OOT55_12030, OOT55_12035, OOT55_12465, OOT55_13175, OOT55_13220, OOT55_13845, OOT55_13850, OOT55_17735, OOT55_17740, OOT55_17755.
  L-Serine <=> O-Acetyl-L-serine. L-Serine + Acetyl-CoA <=> O-Acetyl-L-serine + CoA (R00586, EC 2.3.1.30). Catalysed by serine O-acetyltransferase: cysE (OOT55_08940), cysE (OOT55_10075).
  Ammonia <=> L-Glutamine. ATP + L-Glutamate + Ammonia <=> ADP + Orthophosphate + L-Glutamine (R00253, EC 6.3.1.2). Catalysed by glutamine synthetase: glnA (OOT55_15975).
  (2R)-3-Sulfolactate <=> 3-Sulfopyruvate. (2R)-3-Sulfolactate + NAD+ <=> 3-Sulfopyruvate + NADH + H+ (R07136, EC 1.1.1.37). Catalysed by malate dehydrogenase: OOT55_06355.
  Sedoheptulose 7-phosphate <=> D-glycero-beta-D-manno-Heptose 7-phosphate (R05645, EC 5.3.1.28). Catalysed by D-sedoheptulose 7-phosphate isomerase: OOT55_08600.
  D-glycero-beta-D-manno-Heptose 1,7-bisphosphate <=> D-glycero-beta-D-manno-Heptose 1-phosphate. D-glycero-beta-D-manno-Heptose 1,7-bisphosphate + H2O <=> D-glycero-beta-D-manno-Heptose 1-phosphate + Orthophosphate (R05647, EC 3.1.3.82). Catalysed by D-glycero-D-manno-heptose 1,7-bisphosphate phosphatase: gmhB.
  L-Tyrosine <=> 3-(4-Hydroxyphenyl)pyruvate. L-Tyrosine + 2-Oxoglutarate <=> 3-(4-Hydroxyphenyl)pyruvate + L-Glutamate (R00734, EC 2.6.1.1, 2.6.1.9). Catalysed by aspartate aminotransferase: OOT55_09355; histidinol-phosphate aminotransferase: hisC.
  Dephospho-CoA <=> CoA. ATP + Dephospho-CoA <=> ADP + CoA (R00130, EC 2.7.1.24). Catalysed by dephospho-CoA kinase: coaE (OOT55_08750).
  L-Ribulose 5-phosphate <=> D-Xylulose 5-phosphate (R05850, EC 5.1.3.4). Catalysed by L-ribulose-5-phosphate 4-epimerase: araD (OOT55_00050).
  L-Serine <=> Pyruvate. L-Serine <=> Pyruvate + Ammonia (R00220, EC 4.3.1.19). Catalysed by threonine dehydratase: ilvA.
  8-Amino-7-(carboxyamino)nonanoate <=> Dethiobiotin. 8-Amino-7-(carboxyamino)nonanoate + ATP <=> Dethiobiotin + ADP + Orthophosphate (R12934, EC 6.3.3.3). Catalysed by dethiobiotin synthetase: bioD.
  1D-myo-Inositol 3-phosphate <=> myo-Inositol. 1D-myo-Inositol 3-phosphate + H2O <=> myo-Inositol + Orthophosphate (R01187, EC 3.1.3.25). Catalysed by myo-inositol-1(or 4)-monophosphatase: OOT55_03400.
  L-Arginine <=> Agmatine. L-Arginine <=> Agmatine + CO2 (R00566, EC 4.1.1.19). Catalysed by arginine decarboxylase: speA (OOT55_03180).
  6-Phospho-D-gluconate <=> 2-Dehydro-3-deoxy-6-phospho-D-gluconate. 6-Phospho-D-gluconate <=> 2-Dehydro-3-deoxy-6-phospho-D-gluconate + H2O (R02036, EC 4.2.1.12). Catalysed by phosphogluconate dehydratase: edd (OOT55_02955).
  1-Acyl-sn-glycerol 3-phosphate <=> Phosphatidate. Phosphatidate + CoA <=> 1-Acyl-sn-glycerol 3-phosphate + Acyl-CoA (R02241, EC 2.3.1.51). Catalysed by 1-acyl-sn-glycerol-3-phosphate acyltransferase: OOT55_13370.
  2,5-Dioxopentanoate <=> 2-Oxoglutarate. 2,5-Dioxopentanoate + NADP+ + H2O <=> 2-Oxoglutarate + NADPH + H+ (R00264, EC 1.2.1.26). Catalysed by 2,5-dioxopentanoate dehydrogenase: OOT55_09280.
  (S)-1-Pyrroline-5-carboxylate <=> L-Proline. L-Proline + NAD+ <=> (S)-1-Pyrroline-5-carboxylate + NADH + H+ (R01248, EC 1.5.1.2). Catalysed by pyrroline-5-carboxylate reductase: proC.
  Prephenate <=> Phenylpyruvate. Prephenate <=> Phenylpyruvate + H2O + CO2 (R01373, EC 4.2.1.51). Catalysed by chorismate mutase / prephenate dehydratase: pheA.
  Phenylpyruvate <=> L-Phenylalanine. L-Phenylalanine + 2-Oxoglutarate <=> Phenylpyruvate + L-Glutamate (R00694, EC 2.6.1.1, 2.6.1.9). Catalysed by aspartate aminotransferase: OOT55_09355; histidinol-phosphate aminotransferase: hisC.
  Prephenate <=> 3-(4-Hydroxyphenyl)pyruvate. Prephenate + NAD+ <=> 3-(4-Hydroxyphenyl)pyruvate + CO2 + NADH + H+ (R01728, EC 1.3.1.12). Catalysed by cyclohexadieny/prephenate dehydrogenase / 3-phosphoshikimate 1-carboxyvinyltransferase: OOT55_04175.
  alpha-D-Glucose 6-phosphate <=> D-Glucose 1-phosphate. D-Glucose 1-phosphate <=> alpha-D-Glucose 6-phosphate (R00959, EC 5.4.2.2). Catalysed by phosphomannomutase / phosphoglucomutase: OOT55_12945.
  Pectin <=> Pectate. Pectin + n H2O <=> n Methanol + Pectate (R02362, EC 3.1.1.11). Catalysed by pectinesterase: OOT55_15945.
  L-Arogenate <=> L-Phenylalanine. L-Arogenate <=> L-Phenylalanine + H2O + CO2 (R00691, EC 4.2.1.51). Catalysed by chorismate mutase / prephenate dehydratase: pheA.
  L-Ornithine <=> Putrescine. L-Ornithine <=> Putrescine + CO2 (R00670, EC 4.1.1.17). Catalysed by ornithine decarboxylase: OOT55_02380.
  Hexadecanoic acid <=> Palmitoyl-CoA. ATP + Hexadecanoic acid + CoA <=> AMP + Palmitoyl-CoA + Diphosphate (R01280, EC 6.2.1.3). Catalysed by long-chain-fatty-acid---CoA ligase: OOT55_06465.
  Ubiquinone + NADH + H+ => Ubiquinol + NAD+. Ubiquinone + NADH + H+ + 4 H+ <=> Ubiquinol + NAD+ + 4 H+ (R11945, EC 7.1.1.2). Catalysed by NADH-quinone oxidoreductase subunit A: OOT55_17160; NADH-quinone oxidoreductase subunit H: OOT55_17175; NADH-quinone oxidoreductase subunit J: OOT55_17180; NADH-quinone oxidoreductase subunit M: OOT55_17195; NAD(P)H-quinone oxidoreductase subunit 4L: nuoK (OOT55_17185).
  D-Ribose 5-phosphate <=> 5-Phospho-alpha-D-ribose 1-diphosphate. ATP + D-Ribose 5-phosphate <=> AMP + 5-Phospho-alpha-D-ribose 1-diphosphate (R01049, EC 2.7.6.1). Catalysed by ribose-phosphate pyrophosphokinase: OOT55_09120, OOT55_17230.
  Hydrogen sulfide <=> Sulfur. Hydrogen sulfide + 2 Ferricytochrome c <=> Sulfur + 2 Ferrocytochrome c + 2 H+ (R09499, EC 1.8.2.3). Catalysed by cytochrome subunit of sulfide dehydrogenase: OOT55_08125.
  2-Oxoadipate <=> Glutaryl-CoA. 2-Oxoadipate + CoA + NAD+ <=> Glutaryl-CoA + CO2 + NADH + H+ (R01933, EC 1.2.1.-). Catalysed by dihydrolipoyl dehydrogenase: lpdA; 2-oxoglutarate dehydrogenase E2 component (dihydrolipoamide succinyltransferase): odhB.
  Malonyl-[acyl-carrier protein] + Hexadecanoyl-[acp] <=> 3-Oxostearoyl-[acp]. Hexadecanoyl-[acp] + Malonyl-[acyl-carrier protein] <=> 3-Oxostearoyl-[acp] + Acyl-carrier protein + CO2 (R07762, EC 2.3.1.179, 2.3.1.41). Catalysed by 3-oxoacyl-[acyl-carrier-protein] synthase I: fabB; 3-oxoacyl-[acyl-carrier-protein] synthase II: fabF.
  3-Oxostearoyl-[acp] <=> (3R)-3-Hydroxyoctadecanoyl-[acyl-carrier protein]. 3-Oxostearoyl-[acp] + NADPH + H+ <=> (3R)-3-Hydroxyoctadecanoyl-[acyl-carrier protein] + NADP+ (R07763, EC 1.1.1.100). Catalysed by 3-oxoacyl-[acyl-carrier protein] reductase: fabG.
  (3R)-3-Hydroxyoctadecanoyl-[acyl-carrier protein] <=> (2E)-Octadecenoyl-[acp]. (3R)-3-Hydroxyoctadecanoyl-[acyl-carrier protein] <=> (2E)-Octadecenoyl-[acp] + H2O (R07764, EC 2.3.1.-, 4.2.1.-). Catalysed by 3-hydroxyacyl-[acyl-carrier-protein] dehydratase: fabZ.
  Retinol <=> Retinal. Retinol + NAD+ <=> Retinal + NADH + H+ (R02124, EC 1.1.1.1). Catalysed by S-(hydroxymethyl)glutathione dehydrogenase / alcohol dehydrogenase: OOT55_00415.
  Pantetheine 4'-phosphate <=> Dephospho-CoA. Dephospho-CoA + H2O <=> Pantetheine 4'-phosphate + AMP (R03036, EC 3.6.1.9). Catalysed by nucleoside triphosphate diphosphatase: mazG (OOT55_06920).
  (S)-3-Hydroxybutanoyl-CoA <=> (R)-3-Hydroxybutanoyl-CoA (R03276, EC 5.1.2.3). Catalysed by 3-hydroxyacyl-CoA dehydrogenase / enoyl-CoA hydratase / 3-hydroxybutyryl-CoA epimerase: OOT55_05165; 3-hydroxyacyl-CoA dehydrogenase / enoyl-CoA hydratase / 3-hydroxybutyryl-CoA epimerase / enoyl-CoA isomerase: fadB.
  Crotonoyl-CoA <=> Butanoyl-CoA. Butanoyl-CoA + NAD+ <=> Crotonoyl-CoA + NADH + H+ (R01171, EC 1.3.1.44). Catalysed by enoyl-[acyl-carrier protein] reductase / trans-2-enoyl-CoA reductase (NAD+): OOT55_02155.
  3-Oxopropanoate <=> beta-Alanine. beta-Alanine + 2-Oxoglutarate <=> 3-Oxopropanoate + L-Glutamate (R00908, EC 2.6.1.19). Catalysed by 4-aminobutyrate aminotransferase: OOT55_05675; 4-aminobutyrate aminotransferase / (S)-3-amino-2-methylpropionate transaminase / 5-aminovalerate transaminase: gabT.
  Propanoyl-CoA <=> Propanoyl phosphate. Propanoyl-CoA + Orthophosphate <=> Propanoyl phosphate + CoA (R00921, EC 2.3.1.8). Catalysed by phosphate acetyltransferase: pta.
  Propanoyl-CoA <=> 2-Methylacetoacetyl-CoA. Propanoyl-CoA + Acetyl-CoA <=> CoA + 2-Methylacetoacetyl-CoA (R00927, EC 2.3.1.16). Catalysed by acetyl-CoA acyltransferase: fadA.
  2,5-Dichloro-4-oxohex-2-enedioate <=> 2,5-Dichloro-carboxymethylenebut-2-en-4-olide. 2,5-Dichloro-carboxymethylenebut-2-en-4-olide + H2O <=> 2,5-Dichloro-4-oxohex-2-enedioate (R06835, EC 3.1.1.45). Catalysed by carboxymethylenebutenolidase: OOT55_05600.
  L-Glutamate <=> L-Glutamine. L-Glutamine + H2O <=> L-Glutamate + Ammonia (R00256, EC 6.3.5.5). Catalysed by carbamoyl-phosphate synthase large subunit: carB; carbamoyl-phosphate synthase small subunit: carA.
  2-Oxoglutaramate <=> 2-Oxoglutarate. 2-Oxoglutaramate + H2O <=> 2-Oxoglutarate + Ammonia (R00269, EC 3.5.1.3). Catalysed by omega-amidase: OOT55_06185.
  L-Glutamate <=> D-Glutamate (R00260, EC 5.1.1.3). Catalysed by glutamate racemase: murI (OOT55_04320).
  2-Oxoglutarate <=> L-Glutamate. 2 L-Glutamate + NADP+ <=> L-Glutamine + 2-Oxoglutarate + NADPH + H+ (R00114, EC 1.4.1.13). Catalysed by glutamate synthase (NADPH) large chain: gltB; glutamate synthase (NADPH) small chain: OOT55_11380.
  2-Oxoglutarate <=> L-Glutamate. L-Glutamate + NAD+ + H2O <=> 2-Oxoglutarate + Ammonia + NADH + H+ (R00243, EC 1.4.1.2). Catalysed by glutamate dehydrogenase: OOT55_05690.
  (4R)-4-Hydroxy-2-oxoglutarate <=> L-erythro-4-Hydroxyglutamate. L-erythro-4-Hydroxyglutamate + 2-Oxoglutarate <=> (4R)-4-Hydroxy-2-oxoglutarate + L-Glutamate (R05052, EC 2.6.1.1). Catalysed by aspartate aminotransferase: OOT55_09355.
  Acetate <=> Acetyl adenylate. ATP + Acetate <=> Diphosphate + Acetyl adenylate (R00316, EC 6.2.1.1). Catalysed by acetyl-CoA synthetase: acs.
  Acetyl adenylate <=> Acetyl-CoA. Acetyl adenylate + CoA <=> AMP + Acetyl-CoA (R00236, EC 6.2.1.1). Catalysed by acetyl-CoA synthetase: acs.
  Acetyl phosphate <=> Acetate. Acetyl phosphate + H2O <=> Acetate + Orthophosphate (R00317, EC 3.6.1.7). Catalysed by acylphosphatase: OOT55_15290.
  Pyruvate <=> Acetyl-CoA. Pyruvate + CoA + NAD+ <=> Acetyl-CoA + CO2 + NADH + H+ (R00209, EC 1.2.1.104). Catalysed by pyruvate dehydrogenase E1 component: aceE (OOT55_07185); dihydrolipoyl dehydrogenase: lpdA; pyruvate dehydrogenase E2 component (dihydrolipoyllysine-residue acetyltransferase): aceF (OOT55_07180).
  Pyruvate <=> (R)-Lactate. (R)-Lactate + NAD+ <=> Pyruvate + NADH + H+ (R00704, EC 1.1.1.28). Catalysed by D-lactate dehydrogenase: OOT55_08060.
  Pyruvate <=> L-Cysteine. L-Cysteine + H2O <=> Hydrogen sulfide + Pyruvate + Ammonia (R00782, EC 4.4.1.1). Catalysed by cystathionine gamma-lyase: OOT55_10755.
  L-Cystine <=> Thiocysteine. L-Cystine + H2O <=> Pyruvate + Ammonia + Thiocysteine (R02408, EC 4.4.1.1). Catalysed by cystathionine gamma-lyase: OOT55_10755.
  L-Cysteate <=> 3-Sulfopyruvate. L-Cysteate + 2-Oxoglutarate <=> 3-Sulfopyruvate + L-Glutamate (R02433, EC 2.6.1.1). Catalysed by aspartate aminotransferase: OOT55_09355.
  D-Alanine <=> D-Alanyl-D-alanine. ATP + 2 D-Alanine <=> ADP + Orthophosphate + D-Alanyl-D-alanine (R01150, EC 6.3.2.4). Catalysed by D-alanine-D-alanine ligase: OOT55_08515.
  Pyruvate <=> Mercaptopyruvate. Mercaptopyruvate + Thioredoxin <=> Hydrogen sulfide + Pyruvate + Thioredoxin disulfide (R03105, EC 2.8.1.2). Catalysed by thiosulfate/3-mercaptopyruvate sulfurtransferase: OOT55_10265.
  3-Sulfinylpyruvate <=> 3-Sulfino-L-alanine. 3-Sulfino-L-alanine + 2-Oxoglutarate <=> 3-Sulfinylpyruvate + L-Glutamate (R02619, EC 2.6.1.1). Catalysed by aspartate aminotransferase: OOT55_09355.
  L-Cysteine + [Enzyme]-cysteine <=> [Enzyme]-S-sulfanylcysteine. [Enzyme]-cysteine + L-Cysteine <=> [Enzyme]-S-sulfanylcysteine + L-Alanine (R07460, EC 2.8.1.7). Catalysed by cysteine desulfurase: OOT55_03415.
  Mercaptopyruvate <=> L-Cysteine. L-Cysteine + 2-Oxoglutarate <=> Mercaptopyruvate + Glutamate (R00896, EC 2.6.1.1). Catalysed by aspartate aminotransferase: OOT55_09355.
  Phosphoenolpyruvate <=> Pyruvate. Nucleoside triphosphate + Pyruvate <=> NDP + Phosphoenolpyruvate (R02320, EC 2.7.1.40). Catalysed by pyruvate kinase: pyk.
  Oxaloacetate <=> L-Aspartate. L-Aspartate + H2O + Oxygen <=> Oxaloacetate + Ammonia + Hydrogen peroxide (R00357, EC 1.4.3.16). Catalysed by L-aspartate oxidase: nadB.
  Oxaloacetate <=> Pyruvate. Oxaloacetate + 2 Sodium cation <=> Pyruvate + CO2 + 2 Sodium cation (R12212, EC 7.2.4.2). Catalysed by oxaloacetate decarboxylase (Na+ extruding) subunit alpha: oadA (OOT55_01585); carboxybiotin decarboxylase: OOT55_01590.
  2-Oxoglutarate <=> Succinyl-CoA. 2-Oxoglutarate + CoA + NAD+ <=> Succinyl-CoA + CO2 + NADH + H+ (R08549, EC 1.2.1.105). Catalysed by 2-oxoglutarate dehydrogenase E1 component: OOT55_06660; dihydrolipoyl dehydrogenase: lpdA; 2-oxoglutarate dehydrogenase E2 component (dihydrolipoamide succinyltransferase): odhB.
  5'-Methylthioadenosine <=> 5'-S-Methyl-5'-thioinosine. 5'-Methylthioadenosine + H2O <=> 5'-S-Methyl-5'-thioinosine + Ammonia (R09660, EC 3.5.4.31). Catalysed by 5-methylthioadenosine/S-adenosylhomocysteine deaminase: OOT55_04160.
  2-Methylprop-2-enoyl-CoA <=> (S)-3-Hydroxyisobutyryl-CoA. 2-Methylprop-2-enoyl-CoA + H2O <=> (S)-3-Hydroxyisobutyryl-CoA (R04224, EC 4.2.1.17). Catalysed by 3-hydroxyacyl-CoA dehydrogenase / enoyl-CoA hydratase / 3-hydroxybutyryl-CoA epimerase: OOT55_05165; 3-hydroxyacyl-CoA dehydrogenase / enoyl-CoA hydratase / 3-hydroxybutyryl-CoA epimerase / enoyl-CoA isomerase: fadB.
  (S)-Methylmalonate semialdehyde <=> L-3-Aminoisobutanoate. L-3-Aminoisobutanoate + 2-Oxoglutarate <=> (S)-Methylmalonate semialdehyde + L-Glutamate (R04188, EC 2.6.1.22). Catalysed by 4-aminobutyrate aminotransferase / (S)-3-amino-2-methylpropionate transaminase / 5-aminovalerate transaminase: gabT.
  (9Z,12Z,15Z)-Octadecatrienoic acid <=> Phosphatidylcholine. Phosphatidylcholine + H2O <=> 1-Acyl-sn-glycero-3-phosphocholine + (9Z,12Z,15Z)-Octadecatrienoic acid (R07859, EC 3.1.1.4). Catalysed by phospholipase A1/A2: OOT55_17080.
  (9Z,12Z,15Z)-Octadecatrienoic acid <=> Phosphatidylcholine. Phosphatidylcholine + H2O <=> 2-Acyl-sn-glycero-3-phosphocholine + (9Z,12Z,15Z)-Octadecatrienoic acid (R07860, EC 3.1.1.32). Catalysed by phospholipase A1/A2: OOT55_17080.
  2-Phenylacetamide <=> Phenylacetic acid. 2-Phenylacetamide + H2O <=> Phenylacetic acid + Ammonia (R02540, EC 3.5.1.4). Catalysed by amidase: OOT55_08415, OOT55_15555.
  L-Phenylalanine <=> 2-Phenylacetamide. L-Phenylalanine + Oxygen <=> 2-Phenylacetamide + CO2 (R00698, EC 1.11.1.21). Catalysed by catalase-peroxidase: katG (OOT55_05645).
  Mandelonitrile <=> Prunasin. Prunasin + H2O <=> Mandelonitrile + D-Glucose (R02558, EC 3.2.1.21). Catalysed by beta-glucosidase: OOT55_06380, OOT55_12010, bglX (OOT55_15270).
  Prunasin <=> Amygdalin. Prunasin + D-Glucose <=> Amygdalin + H2O (R02985, EC 3.2.1.21). Catalysed by beta-glucosidase: OOT55_06380, OOT55_12010, bglX.
  Quercetin <=> Isoquercitrin. Isoquercitrin + H2O <=> Quercetin + beta-D-Glucose (R13065, EC 3.2.1.21). Catalysed by beta-glucosidase: OOT55_06380, OOT55_12010, bglX.
  4-Coumaryl alcohol <=> p-Hydroxyphenyl lignin (R04007, EC 1.11.1.21). Catalysed by catalase-peroxidase: katG.
  Coniferyl alcohol <=> Guaiacyl lignin (R02596, EC 1.11.1.21). Catalysed by catalase-peroxidase: katG.
  Sinapyl alcohol <=> Syringyl lignin (R03919, EC 1.11.1.21). Catalysed by catalase-peroxidase: katG.
  Itaconate <=> Itaconyl-CoA. ATP + Itaconate + CoA <=> ADP + Orthophosphate + Itaconyl-CoA (R02404, EC 6.2.1.5). Catalysed by succinyl-CoA synthetase alpha subunit: sucD; succinyl-CoA synthetase beta subunit: sucC.
  Glycerone phosphate <=> Methylglyoxal. Glycerone phosphate <=> Methylglyoxal + Orthophosphate (R01016, EC 4.2.3.3). Catalysed by methylglyoxal synthase: OOT55_05615.
  D-Fructose 6-phosphate <=> D-Fructose 1,6-bisphosphate. Diphosphate + D-Fructose 6-phosphate <=> Orthophosphate + D-Fructose 1,6-bisphosphate (R00764, EC 2.7.1.90). Catalysed by ATP-dependent phosphofructokinase / diphosphate-dependent phosphofructokinase: OOT55_15955.
  D-Ribulose 5-phosphate <=> D-Ribulose. ATP + D-Ribulose <=> ADP + D-Ribulose 5-phosphate (R01526, EC 2.7.1.16). Catalysed by L-ribulokinase: OOT55_00045.
